One subsystem of Core_model_1_0_0_alpha (Subasree514/Flux_Simulations), a genome-scale metabolic model of an organism or community that the file does not name: 3 reactions.

- Pi + STARCH → GLC-1-P in the plastid. RXN-1826:starch phosphorylase (EC 2.4.1.1), no gene assigned.
- 2 STARCH + H2O → MALTOSE in the plastid. RXN-1827:NIL (EC 3.2.1.2), no gene assigned.
- MALTOSE + H2O → 2 beta-D-Glucose in the plastid. RXN-2141:NIL (EC 3.2.1.20), no gene assigned.

Subsystem: starchdegradation